Amino sugar and nucleotide sugar metabolism in an organism or community that the file does not name
Subsystem of vanAB_iNovo (GLBRC/iNovo), a genome-scale metabolic model of an organism or community that the file does not name. It holds 9 reactions and 9 genes.
The model file names no subsystems; reactions are grouped by the subsystem or pathway that their identifiers have in BiGG, VMH, KEGG or MetaCyc, so a group may be only a fragment of its pathway.

1. chitobiose N-acetylglucosaminohydrolase
   Chitobiose + H2O -> 2 N-acetyl-d-glucosamine  (cytosol)
   Genes: Saro_1091 or Saro_2417

2. N-Acetyl-D-glucosamine-6-phosphate amidohydrolase
   N-acetyl-d-glucosamine 6-phosphate + H2O <-> D-glucosamine 6-phosphate + acetate  (cytosol)
   Genes: Saro_2414

3. D-Glucosamine 1-phosphate 1,6-phosphomutase
   alpha-D-glucosamine 1-phosphate <-> D-glucosamine 6-phosphate  (cytosol)
   Genes: Saro_0481

4. Acetyl-CoA:D-glucosamine-1-phosphate N-acetyltransferase
   Acetyl-CoA + alpha-D-glucosamine 1-phosphate -> CoA + N-acetyl-alpha-d-glucosamine 1-phosphate  (cytosol)
   Genes: Saro_1199

5. UTP:N-acetyl-alpha-D-glucosamine-1-phosphate uridylyltransferase
   UTP + N-acetyl-alpha-d-glucosamine 1-phosphate -> Diphosphate + UDP-N-acetyl-alpha-D-glucosamine  (cytosol)
   Genes: Saro_1199

6. UDP-N-acetyl-D-glucosamine 2-epimerase
   UDP-N-acetyl-alpha-D-glucosamine -> UDP-N-acetyl-D-mannosamine  (cytosol)
   Genes: Saro_3149

7. UDP-N-acetyl-alpha-D-mannosamine:NAD+ 6-oxidoreductase
   UDP-N-acetyl-D-mannosamine + 2 NAD+ + H2O -> UDP-N-acetyl-D-mannosaminouronate + 2 NADH + 2 H+  (cytosol)
   Genes: Saro_3148

8. Phosphoenolpyruvate:UDP-N-acetyl-D-glucosamine 1-carboxyvinyl-transferase
   Phosphoenolpyruvate + UDP-N-acetyl-alpha-D-glucosamine -> UDP-N-acetyl-3-(1-carboxyvinyl)-D-glucosamine + Orthophosphate  (cytosol)
   Genes: Saro_0449

9. UDP-N-acetylmuramate:NADP+ oxidoreductase
   UDP-N-acetyl-3-(1-carboxyvinyl)-D-glucosamine + NADPH + H+ -> UDP-N-acetylmuramate + NADP+  (cytosol)
   Genes: Saro_1135

Genes: Saro_1091, Saro_2417, Saro_1199, Saro_3149, Saro_0449, Saro_2414, Saro_0481, Saro_1135, Saro_3148